Streptomycin biosynthesis in Pseudomonas aeruginosa UCBPP-PA14
Subsystem of denitrification_NO_state (tracykuper/mimics), a genome-scale metabolic model of Pseudomonas aeruginosa UCBPP-PA14. It holds 3 reactions and 3 genes.

1. DTDPglucose 4,6-dehydratase (rxn01997), EC 4.2.1.46
   dTDPglucose => H2O + dTDP-4-oxo-6-deoxy-D-glucose  (default)
   Genes: rmlB

2. DTDP-4-dehydrorhamnose 3,5-epimerase (rxn02000), EC 5.1.3.13
   dTDP-4-oxo-6-deoxy-D-glucose => dTDP-4-oxo-L-rhamnose  (default)
   Genes: rmlC

3. DTDP-4-dehydrorhamnose reductase (rxn02003), EC 1.1.1.133
   NADPH + H+ + dTDP-4-oxo-L-rhamnose => NADP + dTDP-rhamnose  (default)
   Genes: rmlD

Genes: rmlD, rmlB, rmlC